# Carbon metabolism - Rickettsia amblyommatis GAT-30V
KEGG pathway ram01200
Organism: Rickettsia amblyommatis GAT-30V (Prokaryotes > Bacteria > Alphaproteobacteria > Rickettsia)
Genes are placed on KEGG's reference pathway by orthology. The organism may not use every step.
Class: Pathway map

Carbon metabolism is the most basic aspect of life. This map presents an overall view of central carbon metabolism, where the number of carbons is shown for each compound denoted by a circle, excluding a cofactor (CoA, CoM, THF, or THMPT) that is replaced by an asterisk. The map contains carbon utilization pathways of glycolysis (map00010), pentose phosphate pathway (map00030), and citrate cycle (map00020), and six known carbon fixation pathways (map00710 and map00720) as well as some pathways of methane metabolism (map00680). The six carbon fixation pathways are: (1) reductive pentose phosphate cycle (Calvin cycle) in plants and cyanobacteria that perform oxygenic photosynthesis, (2) reductive citrate cycle in photosynthetic green sulfur bacteria and some chemolithoautotrophs, (3) 3-hydroxypropionate bi-cycle in photosynthetic green nonsulfur bacteria, two variants of 4-hydroxybutyrate pathways in Crenarchaeota called (4) hydroxypropionate-hydroxybutyrate cycle and (5) dicarboxylate-hydroxybutyrate cycle, and (6) reductive acetyl-CoA pathway in methanogenic bacteria.

## Citrate cycle (TCA cycle, Krebs cycle) (module M00009, complete in this genome)
(1) Acetyl-CoA + Oxaloacetate <=> Citrate. Citrate + CoA <=> Acetyl-CoA + H2O + Oxaloacetate (R00351, EC 2.3.3.1). Catalysed by citrate synthase: gltA (MCE_00120).
(2) Citrate => Isocitrate. Citrate <=> cis-Aconitate + H2O (R01325, EC 4.2.1.3). Catalysed by aconitate hydratase A / 2-methylisocitrate dehydratase: MCE_07765. Then: Isocitrate <=> cis-Aconitate + H2O (R01900, EC 4.2.1.3). Catalysed by aconitate hydratase A / 2-methylisocitrate dehydratase: MCE_07765. Alternatively: Citrate <=> Isocitrate (R01324, EC 4.2.1.3). Catalysed by aconitate hydratase A / 2-methylisocitrate dehydratase: MCE_07765.
(3) Isocitrate => 2-Oxoglutarate. Isocitrate + NADP+ <=> Oxalosuccinate + NADPH + H+ (R01899, EC 1.1.1.42). Catalysed by isocitrate dehydrogenase: MCE_02460. Then: Oxalosuccinate <=> 2-Oxoglutarate + CO2 (R00268, EC 1.1.1.42). Catalysed by isocitrate dehydrogenase: MCE_02460. Alternatively: Isocitrate + NADP+ <=> 2-Oxoglutarate + CO2 + NADPH + H+ (R00267, EC 1.1.1.42). Catalysed by isocitrate dehydrogenase: MCE_02460.
(4) 2-Oxoglutarate + Enzyme N6-(lipoyl)lysine => [Dihydrolipoyllysine-residue succinyltransferase] S-succinyldihydrolipoyllysine. 2-Oxoglutarate + Thiamin diphosphate <=> 3-Carboxy-1-hydroxypropyl-ThPP + CO2 (R00621, EC 1.2.4.2). Catalysed by 2-oxoglutarate dehydrogenase E1 component: sucA (MCE_01840). Then: 3-Carboxy-1-hydroxypropyl-ThPP + Enzyme N6-(lipoyl)lysine <=> [Dihydrolipoyllysine-residue succinyltransferase] S-succinyldihydrolipoyllysine + Thiamin diphosphate (R03316, EC 1.2.4.2). Catalysed by 2-oxoglutarate dehydrogenase E1 component: sucA. Alternatively: 2-Oxoglutarate + Enzyme N6-(lipoyl)lysine <=> [Dihydrolipoyllysine-residue succinyltransferase] S-succinyldihydrolipoyllysine + CO2 (R01700, EC 1.2.4.2). Catalysed by 2-oxoglutarate dehydrogenase E1 component: sucA.
(5) [Dihydrolipoyllysine-residue succinyltransferase] S-succinyldihydrolipoyllysine => Succinyl-CoA + Enzyme N6-(dihydrolipoyl)lysine. Succinyl-CoA + Enzyme N6-(dihydrolipoyl)lysine <=> CoA + [Dihydrolipoyllysine-residue succinyltransferase] S-succinyldihydrolipoyllysine (R02570, EC 2.3.1.61). Catalysed by 2-oxoglutarate dehydrogenase E2 component (dihydrolipoamide succinyltransferase): MCE_01835.
(6) Enzyme N6-(dihydrolipoyl)lysine => Enzyme N6-(lipoyl)lysine. Enzyme N6-(dihydrolipoyl)lysine + NAD+ <=> Enzyme N6-(lipoyl)lysine + NADH + H+ (R07618, EC 1.8.1.4). Catalysed by dihydrolipoyl dehydrogenase: MCE_05475, MCE_07795.
(7) Succinyl-CoA <=> Succinate. ATP + Succinate + CoA <=> ADP + Orthophosphate + Succinyl-CoA (R00405, EC 6.2.1.5). Catalysed by succinyl-CoA synthetase alpha subunit: MCE_03875; succinyl-CoA synthetase beta subunit: sucC (MCE_03880).
(8) Succinate <=> Fumarate. Quinone + Succinate <=> Hydroquinone + Fumarate (R02164, EC 1.3.5.1). Catalysed by succinate dehydrogenase flavoprotein subunit: sdhA (MCE_01490); succinate dehydrogenase iron-sulfur subunit: sdhB (MCE_00990); succinate dehydrogenase cytochrome b subunit: MCE_01480; succinate dehydrogenase membrane anchor subunit: MCE_01485.
(9) Fumarate <=> (S)-Malate. (S)-Malate <=> Fumarate + H2O (R01082, EC 4.2.1.2). Catalysed by fumarate hydratase, class II: fumC (MCE_06610).
(10) (S)-Malate <=> Oxaloacetate. (S)-Malate + NAD+ <=> Oxaloacetate + NADH + H+ (R00342, EC 1.1.1.37). Catalysed by malate dehydrogenase: MCE_03470.

## CAM (Crassulacean acid metabolism), light (module M00169, complete in this genome)
(1) (S)-Malate <=> Pyruvate + CO2. (S)-Malate + NADP+ <=> Pyruvate + CO2 + NADPH + H+ (R00216, EC 1.1.1.40). Catalysed by malate dehydrogenase (oxaloacetate-decarboxylating)(NADP+): MCE_03415.
(2) Pyruvate => Phosphoenolpyruvate. ATP + Pyruvate + Orthophosphate <=> AMP + Phosphoenolpyruvate + Diphosphate (R00206, EC 2.7.9.1). Catalysed by pyruvate, orthophosphate dikinase: MCE_04305.

## Further reactions
- 3-Hydroxypropionyl-CoA => Propenoyl-CoA. 3-Hydroxypropionyl-CoA <=> Propenoyl-CoA + H2O (R03045, EC 4.2.1.17). Catalysed by 3-hydroxyacyl-CoA dehydrogenase / enoyl-CoA hydratase / 3-hydroxybutyryl-CoA epimerase: MCE_04950.
- Propanoyl-CoA => (S)-Methylmalonyl-CoA. ATP + Propanoyl-CoA + HCO3- <=> ADP + Orthophosphate + (S)-Methylmalonyl-CoA (R01859, EC 6.4.1.3). Catalysed by propionyl-CoA carboxylase alpha subunit: MCE_06300; propionyl-CoA carboxylase beta subunit: MCE_06305.
- Crotonoyl-CoA <=> (S)-3-Hydroxybutanoyl-CoA. (S)-3-Hydroxybutanoyl-CoA <=> Crotonoyl-CoA + H2O (R03026, EC 4.2.1.17). Catalysed by 3-hydroxyacyl-CoA dehydrogenase / enoyl-CoA hydratase / 3-hydroxybutyryl-CoA epimerase: MCE_04950.
- (S)-3-Hydroxybutanoyl-CoA <=> Acetoacetyl-CoA. (S)-3-Hydroxybutanoyl-CoA + NAD+ <=> Acetoacetyl-CoA + NADH + H+ (R01975, EC 1.1.1.35). Catalysed by 3-hydroxyacyl-CoA dehydrogenase / enoyl-CoA hydratase / 3-hydroxybutyryl-CoA epimerase: MCE_04950.
- Acetoacetyl-CoA <=> Acetyl-CoA. 2 Acetyl-CoA <=> CoA + Acetoacetyl-CoA (R00238, EC 2.3.1.9). Catalysed by acetyl-CoA C-acetyltransferase: MCE_07270.
- D-Ribose 5-phosphate <=> D-Ribulose 5-phosphate (R01056, EC 5.3.1.6). Catalysed by ribose 5-phosphate isomerase B: MCE_02815.
- Glycine => L-Serine. 5,10-Methylenetetrahydrofolate + Glycine + H2O <=> Tetrahydrofolate + L-Serine (R00945, EC 2.1.2.1). Catalysed by glycine hydroxymethyltransferase: glyA (MCE_07325).
- Glycine => Ammonia. Glycine + Tetrahydrofolate + NAD+ <=> 5,10-Methylenetetrahydrofolate + Ammonia + CO2 + NADH + H+ (R01221, EC 1.4.1.27). Catalysed by dihydrolipoyl dehydrogenase: MCE_05475, MCE_07795.
- 10-Formyltetrahydrofolate => 5,10-Methenyltetrahydrofolate. 5,10-Methenyltetrahydrofolate + H2O <=> 10-Formyltetrahydrofolate + H+ (R01655, EC 3.5.4.9). Catalysed by methylenetetrahydrofolate dehydrogenase (NADP+) / methenyltetrahydrofolate cyclohydrolase: MCE_04110.
- 5,10-Methenyltetrahydrofolate => 5,10-Methylenetetrahydrofolate. 5,10-Methylenetetrahydrofolate + NADP+ <=> 5,10-Methenyltetrahydrofolate + NADPH (R01220, EC 1.5.1.5). Catalysed by methylenetetrahydrofolate dehydrogenase (NADP+) / methenyltetrahydrofolate cyclohydrolase: MCE_04110.
- Dihydrolipoylprotein => Lipoylprotein. Dihydrolipoylprotein + NAD+ <=> Lipoylprotein + NADH + H+ (R03815, EC 1.8.1.4). Catalysed by dihydrolipoyl dehydrogenase: MCE_05475, MCE_07795.
- D-Ribose 5-phosphate <=> 5-Phospho-alpha-D-ribose 1-diphosphate. ATP + D-Ribose 5-phosphate <=> AMP + 5-Phospho-alpha-D-ribose 1-diphosphate (R01049, EC 2.7.6.1). Catalysed by ribose-phosphate pyrophosphokinase: MCE_01240.
- (Z)-But-2-ene-1,2,3-tricarboxylate <=> (2S,3R)-3-Hydroxybutane-1,2,3-tricarboxylate. (2S,3R)-3-Hydroxybutane-1,2,3-tricarboxylate <=> (Z)-But-2-ene-1,2,3-tricarboxylate + H2O (R04425, EC 4.2.1.99). Catalysed by aconitate hydratase A / 2-methylisocitrate dehydratase: MCE_07765.
- Pyruvate => Acetyl-CoA. Pyruvate + CoA + NAD+ <=> Acetyl-CoA + CO2 + NADH + H+ (R00209, EC 1.2.1.104). Catalysed by pyruvate dehydrogenase E1 component subunit alpha: MCE_02435; pyruvate dehydrogenase E1 component subunit beta: MCE_02440; dihydrolipoyl dehydrogenase: MCE_05475, MCE_07795; pyruvate dehydrogenase E2 component (dihydrolipoyllysine-residue acetyltransferase): MCE_04445.
- 2-Oxoglutarate => Succinyl-CoA. 2-Oxoglutarate + CoA + NAD+ <=> Succinyl-CoA + CO2 + NADH + H+ (R08549, EC 1.2.1.105). Catalysed by 2-oxoglutarate dehydrogenase E1 component: sucA; dihydrolipoyl dehydrogenase: MCE_05475, MCE_07795; 2-oxoglutarate dehydrogenase E2 component (dihydrolipoamide succinyltransferase): MCE_01835.

## Modules complete in this genome
- Citrate cycle, first carbon oxidation, oxaloacetate => 2-oxoglutarate (M00010)
- Citrate cycle, second carbon oxidation, 2-oxoglutarate => oxaloacetate (M00011)
- PRPP biosynthesis, ribose-5P => PRPP (M00005)
- Citrate cycle (TCA cycle, Krebs cycle) (M00009)
- Pyruvate oxidation, pyruvate => acetyl-CoA (M00307)
- CAM (Crassulacean acid metabolism), light (M00169)
